Nucleotide Metabolism in an organism or community that the file does not name
Subsystem of SRR9206317.asm1 (Gibbons-Lab/2021_microbiome_course_data), a genome-scale metabolic model of an organism or community that the file does not name. It holds 46 reactions and 18 genes.
The model file names no subsystems; reactions are grouped by the subsystem or pathway that their identifiers have in BiGG, VMH, KEGG or MetaCyc, so a group may be only a fragment of its pathway.

- AMP + Inorganic triphosphate <=> ADP + Diphosphate in the cytosol. Adenylate kinase (Inorganic triphosphate) (EC 2.7.4.3), encoded by k141_6_77. MetaNetX MNXR95451.
- AMP + Inorganic triphosphate <=> ADP + Diphosphate in the cytosol. Adenylate kinase (Inorganic triphosphate), encoded by k141_6_77.
- 5-amino-1-(5-phospho-D-ribosyl)imidazole + ATP + Bicarbonate => 5-amino-1-(5-phospho-D-ribosyl)imidazole-4-carboxylate + ADP + H+ + Phosphate in the cytosol. NCAIR synthetase and NCAIR mutase, encoded by k141_12_13 and k141_12_14.
- L-Aspartate + Carbamoyl phosphate => N-Carbamoyl-L-aspartate + H+ + Phosphate in the cytosol. Aspartate carbamoyltransferase, encoded by k141_0_3.
- Cytidine + DTTP <=> CMP + DTDP + H+ in the cytosol. DTTP cytidine 5'-phosphotransferase, encoded by k141_43_32.
- CMP + H2O + H+ => Ammonium + UMP in the cytosol. CMP deaminase (EC 3.5.4.12), encoded by k141_60_74. MetaNetX MNXR96803.
- ATP + Ammonium + UTP => ADP + CTP + 2 H+ + Phosphate in the cytosol. CTP synthase  NH3 (EC 6.3.4.2), encoded by k141_11_67. Rhea 16597, 16598; KEGG R00571; MetaNetX MNXR96944.
- ATP + Cytidine => ADP + CMP + H+ in the cytosol. Cytidine kinase (ATP), encoded by k141_43_32.
- Cytidine + GTP => CMP + GDP + H+ in the cytosol. Cytidine kinase (GTP), encoded by k141_43_32.
- Cytidine + DGTP <=> CMP + DGDP + H+ in the cytosol. Cytidylate kinase (dCMP,dGTP), encoded by k141_43_32.
- Cytidine + DATP => CMP + DADP + H+ in the cytosol. DATP cytidine 5'-phosphotransferase, encoded by k141_43_32.
- ATP + Deoxyadenosine => ADP + DAMP + H+ in the cytosol. Deoxyadenosine kinase, encoded by k141_11_38.
- DATP + Uridine => DADP + UMP + H+ in the cytosol. DATP uridine 5'-phosphotransferase, encoded by k141_43_32.
- Cytidine + DCTP => CMP + DCDP + H+ in the cytosol. DCTP cytidine 5'-phosphotransferase, encoded by k141_43_32.
- ATP + Deoxyguanosine => ADP + DGMP + H+ in the cytosol. ATP deoxyguanosine 5'-phosphotransferase, encoded by k141_11_38.
- DGTP + Uridine => DGDP + UMP + H+ in the cytosol. DGTP uridine 5'-phosphotransferase, encoded by k141_43_32.
- (S)-Dihydroorotate + NAD+ => H+ + NADH + Orotate in the cytosol. Dihydoorotic acid dehydrogenase NAD, encoded by k141_0_150 or (k141_0_8 and k141_0_9).
- DTTP + Uridine => DTDP + UMP + H+ in the cytosol. DTTP uridine 5'-phosphotransferase, encoded by k141_43_32.
- Cytidine + DUTP => CMP + DUDP + H+ in the cytosol. DUTP cytidine 5'-phosphotransferase, encoded by k141_43_32.
- DUTP + Uridine => DUDP + UMP + H+ in the cytosol. DUTP uridine 5'-phosphotransferase, encoded by k141_43_32.
- ATP + L-Glutamate + TRNA (Glu) => AMP + L-Glutamyl-tRNA(Glu) + Diphosphate in the cytosol. Glutamyl-tRNA synthetase, encoded by k141_16_4.
- 5-Methylcytosine + H2O + H+ => Ammonium + Thymine in the cytosol. 5-Methylcytosine aminohydrolase (EC 3.5.4.1), encoded by k141_54_35. Rhea 30759, 30760; KEGG R01411; MetaNetX MNXR101425.
- DITP(4-) + H2O => DIMP C10H12N4O7P + Diphosphate + H+ in the cytosol. Nucleoside triphosphate pyrophosphorylase (ditp), encoded by k141_38_101.
- H2O + XTP => Diphosphate + Xanthosine 5'-phosphate + H+ in the cytosol. Nucleoside triphosphate pyrophosphorylase (xtp), encoded by k141_38_101.
- DGTP + H2O => DGMP + Diphosphate + H+ in the cytosol. Nucleoside triphosphate pyrophosphorylase (dgtp), encoded by k141_38_101.
- GTP + H2O => GMP + Diphosphate + H+ in the cytosol. Nucleoside triphosphate pyrophosphorylase (gtp), encoded by k141_38_101.
- H2O + UTP => Diphosphate + UMP + H+ in the cytosol. Nucleoside triphosphate pyrophosphorylase (utp), encoded by k141_38_101.
- H2O + ITP => IMP + Diphosphate + H+ in the cytosol. Nucleoside triphosphate pyrophosphorylase (itp), encoded by k141_38_101.
- Adenosine + Phosphate <=> Adenine + Alpha-D-Ribose 1-phosphate in the cytosol. Purine-nucleoside phosphorylase (Adenosine), encoded by k141_59_23.
- Deoxyadenosine + Phosphate <=> 2-Deoxy-D-ribose 1-phosphate + Adenine in the cytosol. Purine-nucleoside phosphorylase (Deoxyadenosine), encoded by k141_59_23.
- Deoxyuridine + Phosphate <=> 2-Deoxy-D-ribose 1-phosphate + Uracil in the cytosol. Deoxyuridine phosphorylase, encoded by k141_59_23.
- Deoxyguanosine + Phosphate <=> 2-Deoxy-D-ribose 1-phosphate + Guanine in the cytosol. Purine-nucleoside phosphorylase (Deoxyguanosine), encoded by k141_59_23.
- Deoxyinosine + Phosphate <=> 2-Deoxy-D-ribose 1-phosphate + Hypoxanthine in the cytosol. Purine-nucleoside phosphorylase (Deoxyinosine), encoded by k141_59_23.
- Inosine + Phosphate <=> Hypoxanthine + Alpha-D-Ribose 1-phosphate in the cytosol. Purine-nucleoside phosphorylase (Inosine), encoded by k141_59_23.
- Phosphate + Xanthosine <=> Alpha-D-Ribose 1-phosphate + Xanthine in the cytosol. Purine-nucleoside phosphorylase (Xanthosine), encoded by k141_59_23.
- Guanosine + Phosphate => Guanine + Alpha-D-Ribose 1-phosphate in the cytosol. Purine-nucleoside phosphorylase (Guanosine), encoded by k141_59_23.
- ATP + Thymidine => ADP + DTMP + H+ in the cytosol. Thymidine kinase (ATP:thymidine), encoded by k141_26_98.
- Cytidine + UTP => CMP + UDP + H+ in the cytosol. UTP cytidine 5'-phosphotransferase, encoded by k141_43_32.
- DCTP + Uridine => DCDP + UMP + H+ in the cytosol. DCTP uridine 5'-phosphotransferase, encoded by k141_43_32.
- Uridine + UTP => UDP + UMP + H+ in the cytosol. UTP uridine 5'-phosphotransferase, encoded by k141_43_32.
- ATP + Uridine => ADP + UMP + H+ in the cytosol. Uridine kinase (ATP:Uridine), encoded by k141_43_32.
- GTP + Uridine => GDP + UMP + H+ in the cytosol. Uridine kinase (GTP:Uridine), encoded by k141_43_32.
- ITP + Uridine => IDP + UMP + H+ in the cytosol. Uridine kinase (ITP:Uridine), encoded by k141_43_32.
- Cytidine + ITP => CMP + IDP + H+ in the cytosol. ITP cytidine 5'-phosphotransferase, encoded by k141_26_43.
- ATP + Deoxyuridine => ADP + DUMP + H+ in the cytosol. Deoxyuridine kinase (ATP:Deoxyuridine), encoded by k141_26_98.
- DUMP + H2O => Deoxyuridine + Phosphate in the cytosol. 5'-nucleotidase (dUMP), encoded by k141_26_98 or k141_6_84.

Genes: k141_6_77, k141_12_13, k141_12_14, k141_0_3, k141_43_32, k141_60_74, k141_11_67, k141_11_38, k141_0_150, k141_0_8, k141_0_9, k141_26_98, k141_59_23, k141_16_4, k141_54_35, k141_6_84, k141_38_101, k141_26_43